MEint3119Balanced (celawson87/reverseEcology), a genome-scale metabolic model of an organism or community that the file does not name: subsystems with one or two reactions (part 2 of 2)

Folate Biosynthesis|Folate Biosynthesis (Phoenix Copy)|5-FCL-like protein|One-carbon metabolism by tetrahydropterines|Serine-glyoxylate cycle
- H2O + 5-10-Methenyltetrahydrofolate <-> H+ + 10-Formyltetrahydrofolate in the cytoplasm. 5,10-Methenyltetrahydrofolate 5-hydrolase(decyclizing) (EC 3.5.4.9, 6.3.4.3), encoded by kb|g.236114.CDS.133 and kb|g.236114.CDS.133.

Chlorobenzoate degradation|Muconate lactonizing enzyme family|Benzoate degradation|Benzoate catabolism|Catechol branch of beta-ketoadipate pathway
- Muconolactone <-> H+ + cis,cis-Muconate in the cytoplasm. 2,5-Dihydro-5-oxofuran-2-acetate lyase (decyclizing) (EC 5.5.1.1), encoded by kb|g.236114.CDS.101.

Ribosome biogenesis bacterial|tRNA modification Bacteria|rRNA modification Bacteria
- ribose-5-phosphate + Uracil -> H2O + Pseudouridine 5'-phosphate in the cytoplasm. Uracil hydro-lyase (adding D-ribose 5-phosphate) (EC 4.2.1.70), encoded by (kb|g.236114.CDS.816 and kb|g.236114.CDS.1015) or unknown genes and (kb|g.236114.CDS.1033 or kb|g.236114.CDS.737) and unknown genes.

Glycine reductase, sarcosine reductase and betaine reductase
- H2O2 + trdrd -> 2 H2O + trdox in the cytoplasm. hydrogen peroxide reductase (thioredoxin) (EC 1.11.1.-), encoded by kb|g.236114.CDS.702.

Common Pathway For Synthesis of Aromatic Compounds (DAHP synthase to chorismate)|Chorismate Synthesis|YgfZ
- 5-O--1-Carboxyvinyl-3-phosphoshikimate -> H+ + Phosphate + Chorismate in the cytoplasm. 5-O-(1-Carboxyvinyl)-3-phosphoshikimate phosphate-lyase (EC 4.2.3.5), encoded by kb|g.236114.CDS.519.

Branched-Chain Amino Acid Biosynthesis|Acetoin, butanediol metabolism
- 2-Hydroxyethyl-ThPP + 2-Oxobutyrate <-> TPP + 2-Aceto-2-hydroxybutanoate in the cytoplasm. (S)-2-Aceto-2-hydroxybutanoate pyruvate-lyase (carboxylating) (EC 2.2.1.6), encoded by kb|g.236114.CDS.766 and kb|g.236114.CDS.765.
- TPP + ALCTT <-> Pyruvate + 2-Hydroxyethyl-ThPP in the cytoplasm. 2-Acetolactate pyruvate-lyase (carboxylating) (EC 2.2.1.6), encoded by kb|g.236114.CDS.766 and kb|g.236114.CDS.765.

Inorganic Sulfur Assimilation|Sulfate assimilation|Cysteine Biosynthesis
- ATP + H2O + GTP + Sulfate <-> Phosphate + PPi + APS + GDP in the cytoplasm. Sulfate adenyltransferase (EC 2.7.7.4), encoded by kb|g.236114.CDS.927 and kb|g.236114.CDS.928.

Dehydrogenase complexes|TCA Cycle
- H+ + 2-Oxoglutarate + TPP -> CO2 + 3-Carboxy-1-hydroxypropyl-ThPP in the cytoplasm. 2-Oxoglutarate:Thiamin diphosphate 2-oxidoreductase(decarboxylating (EC 1.2.4.2), encoded by kb|g.236114.CDS.259.
- Lipoamide + 3-Carboxy-1-hydroxypropyl-ThPP <-> TPP + S-Succinyldihydrolipoamide in the cytoplasm. 3-Carboxy-1-hydroxypropyl-ThPP:lipoamde (EC 1.2.4.2), encoded by kb|g.236114.CDS.259.

UDP-N-acetylmuramate from Fructose-6-phosphate Biosynthesis|Sialic Acid Metabolism
- D-Glucosamine1-phosphate <-> D-Glucosamine phosphate in the cytoplasm. D-Glucosamine 1-phosphate 1,6-phosphomutase (EC 5.4.2.10, 5.4.2.2), encoded by kb|g.236114.CDS.813.

Dehydrogenase complexes|Methionine Degradation|Pyruvate metabolism II: acetyl-CoA, acetogenesis from pyruvate
- CO2 + 2-Hydroxyethyl-ThPP -> H+ + TPP + Pyruvate in the cytoplasm. pyruvate:thiamin diphosphate acetaldehydetransferase (EC 1.2.4.1, 2.2.1.6, 4.1.1.1), encoded by (kb|g.236114.CDS.766 and kb|g.236114.CDS.765) or (kb|g.236114.CDS.345 or kb|g.236114.CDS.968).

Ammonia assimilation
- NH3 [extracellular] <-> NH3 [cytoplasm]. Ammonia transport via diffusion, encoded by kb|g.236114.CDS.183.

Dehydrogenase complexes|Pyruvate metabolism II: acetyl-CoA, acetogenesis from pyruvate
- Lipoamide + 2-Hydroxyethyl-ThPP <-> TPP + S-Acetyldihydrolipoamide in the cytoplasm. 2-(alpha-Hydroxyethyl)thiamine diphosphate:lipoamide (EC 1.2.4.1), encoded by kb|g.236114.CDS.345 or kb|g.236114.CDS.968.

Glycolysis and Gluconeogenesis, including Archaeal enzymes|Calvin-Benson cycle
- NAD + Phosphate + Glyceraldehyde3-phosphate <-> NADH + 1,3-Bisphospho-D-glycerate in the cytoplasm. D-Glyceraldehyde-3-phosphate:NAD+ oxidoreductase(phosphorylating) (EC 1.2.1.12, 1.2.1.13, 1.2.1.59), encoded by kb|g.236114.CDS.626.

D-gluconate and ketogluconates metabolism|Entner-Doudoroff Pathway
- GLCN -> H2O + 2-keto-3-deoxygluconate in the cytoplasm. D-gluconate hydro-lyase (EC 4.2.1.39), encoded by kb|g.236114.CDS.161 or kb|g.236114.CDS.72 or kb|g.236114.CDS.162.

Peptidoglycan Biosynthesis|Methicillin resistance in Staphylococci|Peptidoglycan Biosynthesis 2
- ATP + UDP-N-acetylmuramoyl-L-alanyl-D-glutamate + meso-2,6-Diaminopimelate -> ADP + H+ + Phosphate + UDP-N-acetylmuramoyl-L-alanyl-D-gamma-glutamyl-meso-2-6-diaminopimelate in the cytoplasm. UDP-N-acetylmuramoyl-L-alanyl-D-glutamate:meso-2,6- (EC 6.3.2.13), encoded by kb|g.236114.CDS.56.

Staphylococcal pathogenicity islands SaPI|Purine conversions
- ATP + H2O + L-Glutamine + XMP -> H+ + PPi + L-Glutamate + AMP + GMP in the cytoplasm. Xanthosine-5'-phosphate:L-glutamine amido-ligase (AMP-forming) (EC 6.3.5.2), encoded by kb|g.236114.CDS.729.

Purine Utilization
- H+ [extracellular] + HYXN [extracellular] <-> H+ [cytoplasm] + HYXN [cytoplasm]. Hypoxanthine ion-coupled transport, encoded by kb|g.236114.CDS.720.

Calvin-Benson cycle|Pyridoxin (Vitamin B6) Biosynthesis|Glutaredoxins|Redox-dependent regulation of nucleus processes|Glycolysis and Gluconeogenesis|Entner-Doudoroff Pathway
- NAD + H2O + D-Erythrose4-phosphate -> 2 H+ + NADH + 4-Phosphoerythronate in the cytoplasm. D-erythrose 4-phosphate:NAD+ oxidoreductase (EC 1.2.1.72), encoded by kb|g.236114.CDS.626.

F0F1-type ATP synthase
- ADP [cytoplasm] + Phosphate [cytoplasm] + 4 H+ [extracellular] <-> ATP [cytoplasm] + 3 H+ [cytoplasm] + H2O [cytoplasm]. ATP synthase (four protons for one ATP) (EC 3.6.3.14), encoded by unknown genes and kb|g.236114.CDS.405 and kb|g.236114.CDS.404 and kb|g.236114.CDS.403 and unknown gene and kb|g.236114.CDS.406.

Fructose utilization
- ATP + D-Tagatose 6-phosphate <-> ADP + D-Tagatose 1,6-biphosphate in the cytoplasm. ATP:D-tagatose-6-phosphate 1-phosphotransferase (EC 2.7.1.11, 2.7.1.144, 2.7.1.145, 2.7.1.56), encoded by kb|g.236114.CDS.1009.

Proline Synthesis|Proline, 4-hydroxyproline uptake and utilization
- ATP + H+ + L-Glutamate <-> ADP + L-Glutamyl 5-phosphate in the cytoplasm. ATP:L-glutamate 5-phosphotransferase (EC 2.7.2.11), encoded by kb|g.236114.CDS.774.

De Novo Pyrimidine Synthesis|Allantoin degradation|YgfZ|Zinc regulated enzymes
- H2O + S-Dihydroorotate <-> H+ + N-Carbamoyl-L-aspartate in the cytoplasm. (S)-Dihydroorotate amidohydrolase (EC 3.5.2.3), encoded by kb|g.236114.CDS.397.

Glycine and Serine Utilization|Serine Biosynthesis|Pyridoxin (Vitamin B6) Biosynthesis|Aminotransferases:Aromatic Pathway and More, A work in progress
- 2-Oxoglutarate + phosphoserine <-> 3-Phosphonooxypyruvate + L-Glutamate in the cytoplasm. 3-Phosphoserine:2-oxoglutarate aminotransferase (EC 2.6.1.52), encoded by kb|g.236114.CDS.119.
- 2-Oxoglutarate + 4-(Phosphonooxy)-threonine <-> L-Glutamate + 2-Oxo-3-hydroxy-4-phosphobutanoate in the cytoplasm. O-Phospho-4-hydroxy-L-threonine:2-oxoglutarate aminotransferase (EC 2.6.1.52), encoded by kb|g.236114.CDS.119.

ECF class transporters|Biotin biosynthesis
- ATP [cytoplasm] + H2O [cytoplasm] + BIOT [extracellular] -> ADP [cytoplasm] + H+ [cytoplasm] + Phosphate [cytoplasm] + BIOT [cytoplasm]. Biotin ABC transporter, encoded by kb|g.236114.CDS.938.

Glycine and Serine Utilization|Serine Biosynthesis|Glycine cleavage system|Serine-glyoxylate cycle|Glycine Biosynthesis|Folate Biosynthesis|Flavohaemoglobin|Photorespiration (oxidative C2 cycle)|Folate Biosynthesis (Phoenix Copy)|5-FCL-like protein
- H2O + Glycine + 5-10-Methylenetetrahydrofolate <-> Tetrahydrofolate + L-Serine in the cytoplasm. 5,10-Methylenetetrahydrofolate:glycine hydroxymethyltransferase (EC 2.1.2.1), encoded by kb|g.236114.CDS.639.

One-carbon metabolism by tetrahydropterines|Serine-glyoxylate cycle
- NADP + 5-10-Methylenetetrahydrofolate <-> NADPH + 5-10-Methenyltetrahydrofolate in the cytoplasm. 5,10-methylenetetrahydrofolate:NADP+ oxidoreductase (EC 1.5.1.5), encoded by kb|g.236114.CDS.133 and kb|g.236114.CDS.133.

Fatty Acid Biosynthesis FASII|Na+ translocating decarboxylases and related biotin-dependent enzymes
- Acetyl-CoA + Carboxybiotin-carboxyl-carrier protein -> Malonyl-CoA + Holo-[carboxylase] in the cytoplasm. Acetyl-CoA:carbon-dioxide ligase (ADP-forming) (EC 6.4.1.2), encoded by kb|g.236114.CDS.144 and kb|g.236114.CDS.144.

Nonmevalonate Branch of Isoprenoid Biosynthesis|Isoprenoid Biosynthesis
- H+ + NADH + 2-C-methyl-D-erythritol2-4-cyclodiphosphate -> NAD + H2O + 1-Hydroxy-2-methyl-2-butenyl 4-diphosphate in the cytoplasm. MECDPDH, encoded by kb|g.236114.CDS.16.

Putrescine utilization pathways
- 2-Oxoglutarate + GABA <-> L-Glutamate + 4-Oxobutanoate in the cytoplasm. 4-Aminobutanoate:2-oxoglutarate aminotransferase (EC 2.6.1.19), encoded by kb|g.236114.CDS.13.

Protocatechuate branch of beta-ketoadipate pathway
- 4-Carboxymuconolactone <-> H+ + 3-Carboxy-cis,cis-muconate in the cytoplasm. 2-Carboxy-2,5-dihydro-5-oxofuran-2-acetate lyase (decyclizing) (EC 5.5.1.2), encoded by kb|g.236114.CDS.566.

Glyoxylate bypass|Glyoxylate Synthesis
- CoA + H+ + Citrate -> Acetyl-CoA + H2O + Oxaloacetate in the cytoplasm. Citrate oxaloacetate-lyase ((pro-3S)-CH2COO- -> acetyl-CoA) (EC 2.3.3.1, 2.3.3.3, 4.1.3.7), encoded by kb|g.236114.CDS.121.

Folate Biosynthesis|Folate Biosynthesis (Phoenix Copy)|YgfZ|Methanopterin biosynthesis2|Pterin metabolism 3
- ATP + 6-hydroxymethyl dihydropterin <-> AMP + 2-Amino-4-hydroxy-6-hydroxymethyl-7-8-dihydropteridinediphosphate in the cytoplasm. ATP:2-amino-4-hydroxy-6-hydroxymethyl-7,8-dihydropteridine (EC 2.7.6.3), encoded by kb|g.236114.CDS.65.

Dehydrogenase complexes|TCA Cycle|Serine-glyoxylate cycle
- ATP + CoA + Succinate <-> ADP + Phosphate + Succinyl-CoA in the cytoplasm. Succinate:CoA ligase (ADP-forming) (EC 6.2.1.4, 6.2.1.5), encoded by kb|g.236114.CDS.725 and kb|g.236114.CDS.724.

Pentose phosphate pathway|YgfZ|De Novo Purine Biosynthesis
- ATP + ribose-5-phosphate <-> AMP + PRPP in the cytoplasm. ATP:D-ribose-5-phosphate pyrophosphotransferase (EC 2.7.6.1), encoded by kb|g.236114.CDS.261.

Lipid A-Ara4N pathway ( Polymyxin resistance )|Streptococcal Hyaluronic Acid Capsule|Sucrose Metabolism|Teichuronic acid biosynthesis
- 2 NAD + H2O + UDP-glucose <-> 3 H+ + 2 NADH + UDPglucuronate in the cytoplasm. UDPglucose:NAD+ oxidoreductase (EC 1.1.1.22), encoded by kb|g.236114.CDS.463 or kb|g.236114.CDS.148.

Menaquinone and Phylloquinone Biosynthesis|Muconate lactonizing enzyme family
- H2O + Succinylbenzoate -> SHCHC in the cytoplasm. O-succinylbenzoate-CoA synthase (EC 4.2.1.-, 4.2.1.113), encoded by kb|g.236114.CDS.941.

Methionine Biosynthesis
- ATP + L-Methionine + H2O -> Phosphate + PPi + S-Adenosyl-L-methionine in the cytoplasm. ATP:L-methione S-adenosyltransferase (EC 2.5.1.6), encoded by kb|g.236114.CDS.911.

De Novo Pyrimidine Synthesis|Macromolecular synthesis operon
- 2 ATP + H2O + H2CO3 + L-Glutamine -> 2 ADP + H+ + Phosphate + L-Glutamate + Carbamoylphosphate in the cytoplasm. Carbon-dioxide:L-glutamine amido-ligase (ADP-forming, (EC 6.3.5.5), encoded by kb|g.236114.CDS.396 and unknown gene.

cAMP signaling in bacteria|Stringent Response, (p)ppGpp metabolism|Purine conversions
- PPi + AMP -> PRPP + Adenine in the cytoplasm. AMP:pyrophosphate phosphoribosyltransferase (EC 2.4.2.7, 2.4.2.8), encoded by kb|g.236114.CDS.714.

Propionyl-CoA to Succinyl-CoA Module|Serine-glyoxylate cycle
- L-methylmalonyl-CoA <-> Succinyl-CoA in the cytoplasm. (R)-2-Methyl-3-oxopropanoyl-CoA CoA-carbonylmutase (EC 5.4.99.2), encoded by kb|g.236114.CDS.140.

Glycolysis and Gluconeogenesis, including Archaeal enzymes|Calvin-Benson cycle|Glycolysis and Gluconeogenesis
- H2O + D-fructose-1,6-bisphosphate -> H+ + Phosphate + D-fructose-6-phosphate in the cytoplasm. D-Fructose-1,6-bisphosphate 1-phosphohydrolase (EC 3.1.3.11), encoded by kb|g.236114.CDS.572.

Folate Biosynthesis|Folate Biosynthesis (Phoenix Copy)|Chorismate: Intermediate for synthesis of PAPA antibiotics, PABA, anthranilate, 3-hydroxyanthranilate and more.|Tryptophan synthesis
- Chorismate + L-Glutamine <-> L-Glutamate + ADC in the cytoplasm. chorismate:L-glutamine aminotransferase (EC 2.6.1.85), encoded by kb|g.236114.CDS.875.

Ubiquinone Biosynthesis
- H+ + NADPH + O2 + 2-Octaprenylphenol -> H2O + NADP + 2-Octaprenyl-6-hydroxyphenol in the cytoplasm. rxn03394 (EC 1.14.13.-), encoded by kb|g.236114.CDS.851.

Methionine Biosynthesis|Methionine Degradation
- H2O + S-Adenosyl-homocysteine <-> Homocysteine + Adenosine in the cytoplasm. S-Adenosyl-L-homocysteine hydrolase (EC 3.3.1.1), encoded by kb|g.236114.CDS.51.

Glycolysis and Gluconeogenesis, including Archaeal enzymes|Threonine and Homoserine Biosynthesis|Entner-Doudoroff Pathway
- 2-Phospho-D-glycerate <-> 3-Phosphoglycerate in the cytoplasm. 2-Phospho-D-glycerate 2,3-phosphomutase (EC 5.4.2.1, 5.4.2.4), encoded by kb|g.236114.CDS.293 or kb|g.236114.CDS.127.

Inorganic Sulfur Assimilation|Sulfate assimilation|O-Methyl Phosphoramidate Capsule Modification in Campylobacter|Cysteine Biosynthesis
- ATP + APS <-> ADP + 3-phosphoadenylylsulfate in the cytoplasm. ATP:adenylylsulfate 3'-phosphotransferase (EC 2.7.1.25), encoded by kb|g.236114.CDS.928.

De Novo Purine Biosynthesis|Glutathione-regulated potassium-efflux system and associated functions
- 10-Formyltetrahydrofolate + GAR <-> H+ + Tetrahydrofolate + N-Formyl-GAR in the cytoplasm. 10-Formyltetrahydrofolate:5'-phosphoribosylglycinamide (EC 2.1.2.2), encoded by kb|g.236114.CDS.722 or kb|g.236114.CDS.131.

Folate transporters|5-FCL-like protein|One-carbon metabolism by tetrahydropterines
- H2O + 10-Formyltetrahydrofolate -> H+ + Formate + Tetrahydrofolate in the cytoplasm. 10-Formyltetrahydrofolate amidohydrolase (EC 3.5.1.10), encoded by kb|g.236114.CDS.667.

Glycolysis and Gluconeogenesis, including Archaeal enzymes|Pyruvate metabolism I: anaplerotic reactions, PEP|Glycolysis and Gluconeogenesis
- ATP + H+ + Phosphate + Pyruvate <-> Phosphoenolpyruvate + PPi + AMP in the cytoplasm. ATP:pyruvate,orthophosphate phosphotransferase (EC 2.7.9.1), encoded by kb|g.236114.CDS.241.

Sodium Hydrogen Antiporter
- H+ [cytoplasm] + Na+ [extracellular] <-> H+ [extracellular] + Na+ [cytoplasm]. Proton sodium antiport, encoded by kb|g.236114.CDS.1029.

Glycerate metabolism|Glycolysis and Gluconeogenesis, including Archaeal enzymes|Pyruvate metabolism I: anaplerotic reactions, PEP|Glycolysis and Gluconeogenesis|Fermentations: Mixed acid|Entner-Doudoroff Pathway
- ATP + Pyruvate <-> ADP + Phosphoenolpyruvate in the cytoplasm. ATP:pyruvate O2-phosphotransferase (EC 2.7.1.40), encoded by kb|g.236114.CDS.1055.

Glycine and Serine Utilization|Glycine cleavage system|Photorespiration (oxidative C2 cycle)|YgfZ
- Tetrahydrofolate + S-Aminomethyldihydrolipoylprotein -> NH3 + 5-10-Methylenetetrahydrofolate + Dihydrolipolprotein in the cytoplasm. S-aminomethyldihydrolipoylprotein:(6S)-tetrahydrofolate (EC 2.1.2.10), encoded by kb|g.236114.CDS.501 and unknown gene.

Thioredoxin-disulfide reductase|Glycine reductase, sarcosine reductase and betaine reductase|pyrimidine conversions|Wyeosine-MimG Biosynthesis
- H+ + NADPH + trdox <-> NADP + trdrd in the cytoplasm. TRDR (EC 1.6.4.5, 1.8.1.9), encoded by kb|g.236114.CDS.703.

Polyamine Metabolism|Putrescine utilization pathways
- NAD + H2O + 4-Aminobutanal -> 2 H+ + NADH + GABA in the cytoplasm. 4-aminobutanal:NAD+ 1-oxidoreductase (EC 1.2.1.19, 1.2.1.3), encoded by kb|g.236114.CDS.363 or kb|g.236114.CDS.238.

Streptococcal Hyaluronic Acid Capsule|Sucrose Metabolism
- UTP + Glucose-1-phosphate <-> PPi + UDP-glucose in the cytoplasm. UTP:alpha-D-glucose-1-phosphate uridylyltransferase (EC 2.7.7.9), encoded by kb|g.236114.CDS.658.

Terminal cytochrome C oxidases|Copper homeostasis|Terminal cytochrome C oxidases copy
- ATP [cytoplasm] + H2O [cytoplasm] + Cu2+ [extracellular] -> ADP [cytoplasm] + H+ [cytoplasm] + Phosphate [cytoplasm] + Cu2+ [cytoplasm]. Copper transport via ABC system, encoded by kb|g.236114.CDS.248.
- ATP [cytoplasm] + H2O [cytoplasm] + Cu2+ [cytoplasm] -> ADP [cytoplasm] + H+ [cytoplasm] + Phosphate [cytoplasm] + Cu2+ [extracellular]. Copper export via ATPase (EC 3.6.3.-, 3.6.3.4, 3.A.3.-.-), encoded by kb|g.236114.CDS.248.

Peptide methionine sulfoxide reductase
- L-Methionine + H2O + trdox <-> trdrd + L-Methionine S-oxide in the cytoplasm. L-methionine:oxidized-thioredoxin S-oxidoreductase (EC 1.8.4.13, 1.8.4.14), encoded by kb|g.236114.CDS.40.
- H2O + trdox + Peptide-L-methionine <-> trdrd + Peptide-L-methionine (R)-S-oxide in the cytoplasm. peptide-methionine:thioredoxin-disulfide S-oxidoreductase (EC 1.8.4.12), encoded by kb|g.236114.CDS.39.

Thiamin biosynthesis
- ATP + Thiamine phosphate <-> ADP + TPP in the cytoplasm. ATP:thiamin-phosphate phosphotransferase (EC 2.7.4.16), encoded by kb|g.236114.CDS.171.

Glycine and Serine Utilization|Glycine cleavage system|Photorespiration (oxidative C2 cycle)
- NAD + Dihydrolipolprotein <-> H+ + NADH + Lipoylprotein in the cytoplasm. dihydrolipoylprotein:NAD+ oxidoreductase (EC 1.8.1.4), encoded by (kb|g.236114.CDS.501 and unknown genes or (kb|g.236114.CDS.501 and unknown gene).

Fructooligosaccharides(FOS) and Raffinose Utilization|Maltose and Maltodextrin Utilization
- ATP [cytoplasm] + H2O [cytoplasm] + Maltose [extracellular] -> ADP [cytoplasm] + H+ [cytoplasm] + Phosphate [cytoplasm] + Maltose [cytoplasm]. Maltose-ABC transport (EC 3.6.3.18, 3.6.3.19, 3.A.1.1.-), encoded by unknown genes and kb|g.236114.CDS.885.

Alginate metabolism|Mannose Metabolism|Perosamine Synthesis Vibrio
- D-mannose-6-phosphate <-> D-Mannose1-phosphate in the cytoplasm. D-Mannose 6-phosphate 1,6-phosphomutase (EC 5.4.2.8), encoded by kb|g.236114.CDS.54.

Glycolysis and Gluconeogenesis, including Archaeal enzymes|Calvin-Benson cycle|YgfZ|Glycolysis and Gluconeogenesis|Entner-Doudoroff Pathway
- ATP + H+ + 3-Phosphoglycerate <-> ADP + 1,3-Bisphospho-D-glycerate in the cytoplasm. ATP:3-phospho-D-glycerate 1-phosphotransferase (EC 2.7.2.3), encoded by kb|g.236114.CDS.627.

Glycolysis and Gluconeogenesis, including Archaeal enzymes|Calvin-Benson cycle|MLST|Dihydroxyacetone kinases|Glycolysis and Gluconeogenesis
- Glyceraldehyde3-phosphate <-> Glycerone-phosphate in the cytoplasm. D-Glyceraldehyde-3-phosphate ketol-isomerase (EC 5.3.1.1), encoded by kb|g.236114.CDS.628.

Glycine and Serine Utilization|Serine Biosynthesis
- H2O + phosphoserine -> H+ + Phosphate + L-Serine in the cytoplasm. L-O-Phosphoserine phosphohydrolase (EC 3.1.3.3), encoded by kb|g.236114.CDS.919 or kb|g.236114.CDS.277.

Polyamine Metabolism|Arginine and Ornithine Degradation
- H2O + Agmatine -> Urea + Putrescine in the cytoplasm. Agmatine amidinohydrolase (EC 3.5.3.11), encoded by kb|g.236114.CDS.11.

Propionyl-CoA to Succinyl-CoA Module
- L-methylmalonyl-CoA <-> D-methylmalonyl-CoA in the cytoplasm. (R)-2-Methyl-3-oxopropanoyl-CoA 2-epimerase (EC 5.1.99.1), encoded by kb|g.236114.CDS.349.